Model Exported from COBRA Toolbox (hongzhonglu/yeast_GEM_multi_omics_analysis): genome-scale metabolic model of Saccharomyces cerevisiae S288C
File BY4741_Unstressed_1784042189_BY31.xml in the GitHub repository hongzhonglu/yeast_GEM_multi_omics_analysis.

The model has 2968 reactions, 2318 metabolites and 806 genes. Metabolites by compartment: cytoplasm 2318.

Subsystems (reactions, genes):
- Glycerophospholipid metabolism: 314, 24
- Exchange reaction: 273, 0
- Glycerolipid metabolism: 218, 19
- Transport [c, e]: 201, 92
- SLIME reaction: 188, 0
- Transport [c, m]: 110, 26
- Inositol phosphate metabolism: 104, 14
- Sphingoglycolipid metabolism: 82, 3
- Transport [erm, lp]: 78, 0
- Sphingolipid metabolism: 75, 5
- Transport [c, erm]: 72, 3
- Purine metabolism: 62, 45
- Transport [ce, erm]: 52, 1
- Transport [c, n]: 49, 0
- Transport [er, g]: 41, 1
- Pyrimidine metabolism: 40, 30
- Transport [erm, vm]: 40, 0
- Transport [c, v]: 38, 13
- Biosynthesis of unsaturated fatty acids: 37, 8
- Transport [c, lp]: 34, 0
- Transport [erm, gm]: 32, 1
- Transport [c, ce]: 31, 8
- Glycolysis / gluconeogenesis: 30, 42
- Transport [erm, mm]: 30, 0
- Transport [c, p]: 28, 2
- Transport [c, er]: 28, 4
- Glycine, serine and threonine metabolism: 27, 22
- Cysteine and methionine metabolism: 25, 27
- Fatty acid biosynthesis: 24, 11
- tRNA metabolism: 24, 25
- Arginine and proline metabolism: 22, 12
- Valine, leucine and isoleucine metabolism: 20, 10
- Steroid biosynthesis: 20, 15
- Phenylalanine, tyrosine and tryptophan biosynthesis: 18, 13
- Citrate cycle (TCA cycle): 18, 24
- Nicotinate and nicotinamide metabolism: 18, 17
- Transport [c, g]: 16, 4
- Fatty acid ester pathway: 16, 20
- Tryptophan metabolism: 15, 13
- Alanine, aspartate and glutamate metabolism: 15, 17
- Transport [c, mm]: 15, 1
- Pentose phosphate pathway: 14, 20
- Riboflavin metabolism: 13, 13
- Sulfur metabolism: 13, 12
- Fatty acid degradation: 13, 4
- Porphyrin and chlorophyll metabolism: 13, 16
- Terpenoid backbone biosynthesis: 13, 9
- Transport [c, vm]: 13, 0
- Complex alcohol metabolism: 12, 12
- Oxidative phosphorylation: 12, 55
- Glutathione metabolism: 12, 21
- Dipeptidases: 12, 3
- Folate biosynthesis: 11, 9
- One carbon pool by folate: 11, 6
- Pyruvate metabolism: 11, 15
- Histidine metabolism: 10, 7
- Pantothenate and coa biosynthesis: 10, 10
- Tyrosine metabolism: 10, 7
- N-glycan biosynthesis: 9, 20
- Thiamine metabolism: 9, 6
- Growth: 9, 0
- Starch and sucrose metabolism: 8, 21
- Lysine metabolism: 8, 11
- Arginine biosynthesis: 8, 7
- Alternate carbon metabolism: 8, 4
- Transport [erm, n]: 8, 0
- Transport [vm, gm]: 8, 0
- Transport [vm, ce]: 8, 0
- Vitamin b6 metabolism: 7, 3
- Glyoxylate and dicarboxylate metabolism: 6, 2
- Amino sugar and nucleotide sugar metabolism: 6, 9
- Nitrogen metabolism: 6, 2
- Transport [c, gm]: 6, 0
- Methylglyoxal metabolism: 6, 6
- Fructose and mannose metabolism: 5, 5
- Pentose and glucuronate interconversions: 5, 1
- Galactose metabolism: 5, 2
- Transport [m, mm]: 5, 3
- Transport [p, m]: 5, 0
- Butanoate metabolism: 4, 5
- Ubiquinone and other terpenoid-quinone biosynthesis: 4, 2
- Phosphatidylinositol signaling system: 4, 1
- Phenylalanine metabolism: 4, 7
- Beta-alanine metabolism: 4, 3
- Transport [erm, er]: 4, 0
- C5-branched dibasic acid metabolism: 3, 2
- Cellular response to anaerobic conditions: 2, 1
- Propanoate metabolism: 2, 1
- Superoxide metabolism: 2, 2
- Lipoic acid metabolism: 2, 1
- Taurine and hypotaurine metabolism: 2, 0
- Biotin metabolism: 1, 0
- Glycosylphosphatidylinositol (gpi)-anchor biosynthesis: 1, 1
- Transport [m, v]: 1, 2

Biomass reaction biomass pseudoreaction: 55.3 ATP + 55.3 H2O + lipid + protein + carbohydrate + RNA + DNA + cofactor + ion => 55.3 ADP + biomass + 55.3 H+ + 55.3 phosphate